One subsystem of ModelinRefCondition_pgp184_6_9_12_15_c (bgoli/cbmpy-dev), a genome-scale metabolic model of an organism or community that the file does not name: 19 reactions.
The model file names no subsystems; reactions are grouped by the subsystem or pathway that their identifiers have in BiGG, VMH, KEGG or MetaCyc, so a group may be only a fragment of its pathway.

1. Seryl-tRNA synthetase, EC 6.1.1.11
   ATP + L-Serine + tRNA(Ser) -> Diphosphate + AMP + L-Seryl-tRNA(Ser)  (cytosol)

2. Threonyl-tRNA synthetase, EC 6.1.1.3
   ATP + L-Threonine + tRNA(Thr) -> Diphosphate + AMP + L-Threonyl-tRNA(Thr)  (cytosol)

3. Prolyl-tRNA synthetase, EC 6.1.1.15
   ATP + L-Proline + tRNA(Pro) -> Diphosphate + AMP + L-Prolyl-tRNA(Pro)  (cytosol)

4. Tryptophanyl-tRNA synthetase, EC 6.1.1.2
   ATP + L-Tryptophan + tRNA(Trp) -> Diphosphate + AMP + L-Tryptophanyl-tRNA(Trp)  (cytosol)

5. Aspartyl-tRNA synthetase, EC 6.1.1.12, 6.1.1.23
   ATP + L-Aspartate + tRNA(Asp) -> Diphosphate + AMP + L-Aspartyl-tRNA(Asp)  (cytosol)

6. Alanyl-tRNA synthetase, EC 6.1.1.7
   ATP + L-Alanine + tRNA(Ala) -> Diphosphate + AMP + L-Alanyl-tRNA(Ala)  (cytosol)

7. Asparaginyl-tRNA synthetase, EC 6.1.1.22
   ATP + L-Asparagine + tRNA(Asn) -> Diphosphate + AMP + L-Asparaginyl-tRNA(Asn)  (cytosol)

8. Arginyl-tRNA synthetase, EC 6.1.1.19
   ATP + L-Arginine + tRNA(Arg) -> Diphosphate + AMP + L-Arginyl-tRNA(Arg)  (cytosol)

9. Lysyl-tRNA synthetase, EC 6.1.1.6
   ATP + L-Lysine + tRNA(Lys) -> Diphosphate + AMP + L-Lysine-tRNA (Lys)  (cytosol)

10. Isoleucyl-tRNA synthetase, EC 6.1.1.5
   ATP + L-Isoleucine + tRNA(Ile) -> Diphosphate + AMP + L-Isoleucyl-tRNA(Ile)  (cytosol)

11. Leucyl-tRNA synthetase, EC 6.1.1.4
   ATP + L-Leucine + tRNA(Leu) -> Diphosphate + AMP + L-Leucyl-tRNA(Leu)  (cytosol)

12. Glycyl-tRNA synthetase, EC 6.1.1.14
   ATP + Glycine + tRNA(Gly) -> Diphosphate + AMP + Glycyl-tRNA(Gly)  (cytosol)

13. Histidyl-tRNA synthetase, EC 6.1.1.21
   ATP + L-Histidine + tRNA(His) -> Diphosphate + AMP + L-Histidyl-tRNA(His)  (cytosol)

14. Cysteinyl-tRNA synthetase, EC 6.1.1.15, 6.1.1.16
   ATP + L-Cysteine + tRNA(Cys) -> Diphosphate + AMP + L-Cysteinyl-tRNA(Cys)  (cytosol)

15. Methionyl-tRNA synthetase, EC 6.1.1.10
   ATP + L-Methionine + tRNA(Met) -> Diphosphate + AMP + L-Methionyl-tRNA (Met)  (cytosol)

16. Methionyl-tRNA formyltransferase, EC 2.1.2.9
   10-Formyltetrahydrofolate + L-Methionyl-tRNA (Met) -> H+ + 5,6,7,8-Tetrahydrofolate + N-Formylmethionyl-tRNA  (cytosol)

17. tyrosyl-tRNA synthetase, EC 6.1.1.1
   ATP + L-Tyrosine + tRNA(Tyr) -> Diphosphate + AMP + L-Tyrosyl-tRNA(Tyr)  (cytosol)

18. Valyl-tRNA synthetase, EC 6.1.1.9
   ATP + L-Valine + tRNA(Val) -> Diphosphate + AMP + L-Valyl-tRNA(Val)  (cytosol)

19. Phenylalanyl-tRNA synthetase, EC 6.1.1.20
   ATP + L-Phenylalanine + tRNA(Phe) <-> Diphosphate + AMP + L-Phenylalanyl-tRNA(Phe)  (cytosol)

Subsystem: tRNA charging